Pathway: Ribosome - Streptococcus pyogenes STAB901 (serotype M44)
KEGG pathway spyo03010
Organism: Streptococcus pyogenes STAB901 (serotype M44) (Prokaryotes > Bacteria > Bacilli > Streptococcus)
Derived from the reference map by orthology, which does not show that the pathway is active here.
Class: Genetic Information Processing > Translation

[Genes]
rpsA (STAB901_03850): 30S ribosomal protein S1 [K02945]
STAB901_08660: 30S ribosomal protein S2 [K02967]
STAB901_00430: 30S ribosomal protein S3 [K02982]
STAB901_08930: 30S ribosomal protein S4 [K02986]
STAB901_00485: 30S ribosomal protein S5 [K02988]
STAB901_07530: 30S ribosomal protein S6 [K02990]
STAB901_01395: 30S ribosomal protein S7 [K02992]
STAB901_00470: 30S ribosomal protein S8 [K02994]
STAB901_08015: 30S ribosomal protein S9 [K02996]
STAB901_00395: 30S ribosomal protein S10 [K02946]
STAB901_00525: 30S ribosomal protein S11 [K02948]
STAB901_01390: 30S ribosomal protein S12 [K02950]
STAB901_00520: 30S ribosomal protein S13 [K02952]
rpsN (STAB901_00465): 30S ribosomal protein S14 [K02954]
STAB901_07715: 30S ribosomal protein S14 [K02954]
STAB901_08110: 30S ribosomal protein S15 [K02956]
rpsP (STAB901_03510): 30S ribosomal protein S16 [K02959]
STAB901_00445: 30S ribosomal protein S17 [K02961]
STAB901_07520: 30S ribosomal protein S18 [K02963]
STAB901_05325: 30S ribosomal protein S20 [K02968]
STAB901_03255: 30S ribosomal protein S21 [K02970]
STAB901_02155: 50S ribosomal protein L1 [K02863]
rplB (STAB901_00415): 50S ribosomal protein L2 [K02886]
STAB901_00400: 50S ribosomal protein L3 [K02906]
STAB901_00405: 50S ribosomal protein L4 [K02926]
STAB901_00460: 50S ribosomal protein L5 [K02931]
STAB901_00475: 50S ribosomal protein L6 [K02933]
rplL (STAB901_04535): 50S ribosomal protein L7/L12 [K02935]
STAB901_04530: 50S ribosomal protein L10 [K02864]
STAB901_02150: 50S ribosomal protein L11 [K02867]
STAB901_08020: 50S ribosomal protein L13 [K02871]
STAB901_00450: 50S ribosomal protein L14 [K02874]
STAB901_00495: 50S ribosomal protein L15 [K02876]
STAB901_00435: 50S ribosomal protein L16 [K02878]
STAB901_00535: 50S ribosomal protein L17 [K02879]
STAB901_00480: 50S ribosomal protein L18 [K02881]
rplS (STAB901_03020): 50S ribosomal protein L19 [K02884]
STAB901_03375: 50S ribosomal protein L20 [K02887]
STAB901_03435: 50S ribosomal protein L21 [K02888]
STAB901_00425: 50S ribosomal protein L22 [K02890]
STAB901_00455: 50S ribosomal protein L24 [K02895]
STAB901_03445: 50S ribosomal protein L27 [K02899]
STAB901_07785: 50S ribosomal protein L28 [K02902]
STAB901_00440: 50S ribosomal protein L29 [K02904]
STAB901_00490: 50S ribosomal protein L30 [K02907]
rpmE2 (STAB901_02995): 50S ribosomal protein L31 [K02909]
STAB901_08850: 50S ribosomal protein L32 [K02911]
STAB901_08855: 50S ribosomal protein L33 [K02913]
STAB901_01295: 50S ribosomal protein L34 [K02914]
STAB901_00515: 50S ribosomal protein L36 [K02919]
STAB901_00075: 16S ribosomal RNA [K01977]
STAB901_00545: 16S ribosomal RNA [K01977]
STAB901_07875: 16S ribosomal RNA [K01977]
STAB901_00140: 16S ribosomal RNA [K01977]
STAB901_01520: 16S ribosomal RNA [K01977]
STAB901_06650: 16S ribosomal RNA [K01977]
STAB901_00085: 23S ribosomal RNA [K01980]
STAB901_06640: 23S ribosomal RNA [K01980]
STAB901_01530: 23S ribosomal RNA [K01980]
STAB901_07865: 23S ribosomal RNA [K01980]
STAB901_00555: 23S ribosomal RNA [K01980]
STAB901_00150: 23S ribosomal RNA [K01980]
STAB901_00090: 5S ribosomal RNA [K01985]
STAB901_00155: 5S ribosomal RNA [K01985]
STAB901_06635: 5S ribosomal RNA [K01985]
STAB901_01535: 5S ribosomal RNA [K01985]
STAB901_00560: 5S ribosomal RNA [K01985]
STAB901_07860: 5S ribosomal RNA [K01985]
